# Sulfur relay system - Helicobacter pylori BM012S
KEGG pathway hez04122
Organism: Helicobacter pylori BM012S (Prokaryotes > Bacteria > Campylobacterota > Helicobacter)
The steps and any description are KEGG's general ones. This genome's genes are matched to them by orthology.
Class: Genetic Information Processing > Folding, sorting and degradation

## Interactions and regulation (reference wiring, genes placed by orthology)
  U064_1109 [moaD] activates U064_1108 [MOCS2B].

## Genes
  U064_0563: Cysteine desulfurase [K04487; EC 2.8.1.7]
  U064_0275: tRNA-specific 2-thiouridylase MnmA [K00566; EC 2.8.1.13]
  U064_0016: tRNA (5-methylaminomethyl-2-thiouridylate)-methyltransferase [K00566; EC 2.8.1.13]
  U064_1108: Molybdenum cofactor biosynthesis protein MoaE [K03635; EC 2.8.1.12]
  U064_1077: Molybdenum cofactor biosynthesis protein MoaA [K03639; EC 4.1.99.22]
  U064_1109: Molybdenum cofactor biosynthesis protein MoaD [K03636]
  U064_1106: Molybdenum cofactor biosynthesis protein MoaC [K03637; EC 4.6.1.17]
  U064_1107: Molybdopterin biosynthesis Mog protein, molybdochelatase [K03831; EC 2.7.7.75]
